Lipids in an organism or community that the file does not name
Subsystem of AA5 (Toepfer-Lab/C7-maize-syncom), a genome-scale metabolic model of an organism or community that the file does not name. It holds 3 reactions and 10 genes.
The model file names no subsystems; reactions are grouped by the subsystem or pathway that their identifiers have in BiGG, VMH, KEGG or MetaCyc, so a group may be only a fragment of its pathway.

1. Acyl CoA dehydrogenase  2 methylbutnoyl CoA, EC 1.3.99.2
   2 2-Methylbutanoyl-CoA + O2 → 2 Trans-2-Methylbut-2-enoyl-CoA + 2 H2O  (cytosol)
   Genes: WP_034698301.1 or WP_079241524.1

2. Acyl-CoA dehydrogenase (hexadecanoyl-CoA)
   NAD+ + Palmitoyl-CoA (n-C16:0CoA) ⇌ H+ + Trans-Hexadec-2-enoyl-CoA + NADH  (cytosol)
   Genes: WP_034695304.1

3. B-ketoacyl synthetase (n-C14:0), EC 2.3.1.41
   Acetyl-CoA + 17 H+ + 6 Malonyl CoA + 12 NADPH → 6 CO2 + 7 CoA + 5 H2O + 12 NADP+ + Tetradecanoate (n-C14:0)  (cytosol)
   Genes: (WP_034694056.1 and WP_034697597.1 and WP_047435444.1 and WP_079240177.1 and WP_079242540.1) or (WP_034694056.1 and WP_047435444.1 and WP_079240148.1 and WP_079240177.1 and WP_079243942.1)